Anaplerotic Reactions in Anaerovorax odorimutans DSM 5092
Subsystem of EMBL GEMs Anaerovorax odorimutans DSM 5092, a genome-scale metabolic model of Anaerovorax odorimutans DSM 5092. It holds 4 reactions and 3 genes.
The model file names no subsystems; reactions are grouped by the subsystem or pathway that their identifiers have in BiGG, VMH, KEGG or MetaCyc, so a group may be only a fragment of its pathway.

1. Malic enzyme (NAD), EC 1.1.1.39
   L-Malate + NAD+ => CO2 + NADH + Pyruvate  (cytosol)
   Genes: WP_027400436.1

2. Malic enzyme (NADP), EC 1.1.1.40
   L-Malate + NADP+ => CO2 + NADPH + Pyruvate  (cytosol)
   Genes: WP_027400436.1

3. Inorganic diphosphatase, EC 3.6.1.1
   H2O + Diphosphate => H+ + 2 Phosphate  (cytosol)
   Genes: WP_027399746.1 or WP_084146034.1

4. Inorganic triphosphatase, EC 3.6.1.25
   H2O + Inorganic triphosphate => H+ + Phosphate + Diphosphate  (cytosol)
   Genes: WP_084146034.1